Flagellar assembly - Citrobacter amalonaticus FDAARGOS_165
KEGG pathway caf02040
Organism: Citrobacter amalonaticus FDAARGOS_165 (Prokaryotes > Bacteria > Enterobacteria > Citrobacter)
The steps and any description are KEGG's general ones. This genome's genes are matched to them by orthology.
Only part of this genome's gene assignments is listed here.
Class: Cellular Processes > Cell motility

[Genes]
flgA (AL524_16995): flagellar basal body P-ring formation protein FlgA [K02386]
flgC (AL524_16985): flagellar basal-body rod protein FlgC [K02388]
flgE (AL524_16975): flagellar hook protein FlgE [K02390]
flgF (AL524_16970): flagellar basal-body rod protein FlgF [K02391]
flgG (AL524_16965): flagellar basal-body rod protein FlgG [K02392]
flgI (AL524_16955): flagellar P-ring protein FlgI [K02394]
flgJ (AL524_16950): peptidoglycan hydrolase FlgJ [K02395]
AL524_16945: flagellar hook-associated protein FlgK [K02396]
flgL (AL524_16940): flagellar hook-associated protein 3 FlgL [K02397]
flhB (AL524_13195): flagellar biosynthesis protein FlhB [K02401]
fliA (AL524_12915): RNA polymerase sigma factor FliA [K02405]
fliI (AL524_12845): flagellum-specific ATP synthase FliL [K02412; EC 7.4.2.8]
fliJ (AL524_12840): flagellar protein FliJ [K02413]
AL524_12835: flagellar hook length control protein FliK [K02414]
AL524_12830: flagellar basal body-associated protein FliL [K02415]
fliP (AL524_12810): flagellar biosynthesis protein FliP [K02419]
fliQ (AL524_12805): flagellar biosynthesis protein FliQ [K02420]
fliR (AL524_12800): flagellar biosynthesis protein FliR [K02421]
fliS (AL524_12895): flagellar secretion chaperone FliS [K02422]
motA (AL524_13120): chemotaxis protein MotA [K02556]
flhe (AL524_13205): flagellar protein FlhE [K03516]
